One subsystem of KBase model GCF_000020985.1, a genome-scale metabolic model of Thermodesulfovibrio yellowstonii DSM 11347: 3 reactions and 4 genes.
The model file names no subsystems; reactions are grouped by the subsystem or pathway that their identifiers have in BiGG, VMH, KEGG or MetaCyc, so a group may be only a fragment of its pathway.

1. ammonia:ferricytochrome-c oxidoreductase, EC 1.7.2.2
   2 H2O + NH3 + 6 Cytochrome c3+ <=> 8 H+ + Nitrite + 6 Cytochrome c2+  (cytosol)
   Genes: THEYE_RS00955

2. reduced ferredoxin:dinitrogen oxidoreductase (ATP-hydrolysing), EC 1.18.6.1
   16 H2O + 16 ATP + N2 + 8 Reducedferredoxin <=> 16 ADP + 16 Phosphate + 2 NH3 + 6 H+ + 8 Oxidizedferredoxin + H2  (cytosol)
   Genes: nifD or nifK or nifH

3. carbonate hydro-lyase (carbon-dioxide-forming), EC 4.2.1.1
   H2O + CO2 => H+ + H2CO3  (cytosol)

Genes: THEYE_RS00955, nifD, nifK, nifH

Subsystem: Nitrogen metabolism